One subsystem of SRR9206320.asm1 (Gibbons-Lab/2021_microbiome_course_data), a genome-scale metabolic model of an organism or community that the file does not name: 52 reactions and 23 genes.
The model file names no subsystems; reactions are grouped by the subsystem or pathway that their identifiers have in BiGG, VMH, KEGG or MetaCyc, so a group may be only a fragment of its pathway.

reaction | equation | compartment | EC | gene rule | PMID
2-Acetolactate methylmutase | (S)-2-Acetolactate => 2-Oxo-3-hydroxyisovalerate | cytosol | - | k141_93_52 | -
(R)-2,3-Dihydroxy-3-methylbutanoate:NADP+ oxidoreductase | (R)-2,3-Dihydroxy-3-methylbutanoate + NADP+ <=> 2-Oxo-3-hydroxyisovalerate + H+ + NADPH | cytosol | - | k141_93_52 | -
2 methylbutanal dehydrogenase acid forming | 2 methylbutyraldehyde + H2O + NAD+ <=> 2 methyl butanoic acid + 2 H+ + NADH | cytosol | - | - | -
Acetolactate synthase | (S)-2-Acetolactate + Thiamine diphosphate <=> Hydroxy ethyl Thiamin diphosphate + Pyruvate | cytosol | 2.2.1.6 | k141_93_55 | -
O3-Acetyl-L-serine acetate-lyase (adding hydrogen sulfide) | O-Acetyl-L-serine + Reduced thioredoxin + Thiosulfate => Acetate + L-Cysteine + Sulfite + Oxidized thioredoxin + H+ | cytosol | - | k141_193_21 | -
Aspartate transaminase | 2-Oxoglutarate + L-Cysteine => L-Glutamate + Mercaptopyruvate | cytosol | - | k141_140_26 | -
Aminopeptidase | Ala L glu L + H2O <=> L-Alanine + L-Glutamate | cytosol | - | k141_223_26 | -
L-alanine dehydrogenase | L-Alanine + H2O + NAD+ => H+ + NADH + Ammonium + Pyruvate | cytosol | 1.4.1.1 | k141_15_40 | -
Aminopeptidase | Ala-Gln + H2O <=> L-Alanine + L-Glutamine | cytosol | - | k141_223_26 | -
Aminopeptidase | Ala L asp L + H2O <=> L-Alanine + L-Aspartate | cytosol | - | k141_223_26 | -
Aminopeptidase | H2O + H+ + Met L ala L C8H16N2O3S <=> L-Alanine + L-Methionine | cytosol | - | k141_223_26 | -
Aminopeptidase | Ala-L-Thr-L + H2O <=> L-Alanine + L-Threonine | cytosol | - | k141_223_26 | -
Aminopeptidase | L-alanylglycine + H2O <=> L-Alanine + Glycine | cytosol | - | k141_223_26 | -
Aminopeptidase | Ala-Leu + H2O <=> L-Alanine + L-Leucine | cytosol | - | k141_223_26 | -
Aminopeptidase | Ala-His + H2O <=> L-Alanine + L-Histidine | cytosol | - | k141_223_26 | -
Gly-Leu aminopeptidase | Gly-Leu + H2O <=> Glycine + L-Leucine + H+ | cytosol | - | k141_223_26 | -
Aminopeptidase | Gly asn L + H2O <=> L-Asparagine + Glycine | cytosol | - | k141_223_26 | -
Aminopeptidase | Gly asp L + H2O <=> L-Aspartate + Glycine | cytosol | - | k141_223_26 | -
Argininosuccinate synthase, reversible | L-Aspartate + ATP + L-Citrulline => AMP + N(omega)-(L-Arginino)succinate + Diphosphate + H+ | cytosol | - | k141_165_8 | -
L-Aspartate 2-oxoglutarate aminotransferase | L-Arogenate + Oxaloacetate <=> L-Aspartate + Prephenate + H+ | cytosol | - | k141_16_3 | -
Aminopeptidase | Gly-Gln + H2O <=> L-Glutamine + Glycine | cytosol | - | k141_223_26 | -
Carbamoyl-phosphate synthase (glutamine-hydrolysing) | 2 ATP + L-Glutamine + H2O + Bicarbonate => 2 ADP + Carbamoyl phosphate + L-Glutamate + 2 H+ + Phosphate | cytosol | - | k141_247_14 and k141_247_15 | -
Aminopeptidase | Gly glu L + H2O <=> L-Glutamate + Glycine | cytosol | - | k141_223_26 | -
Aminopeptidase | Gly-Met + H2O <=> Glycine + L-Methionine | cytosol | - | k141_223_26 | -
Gly-Cys aminopeptidase | Gly-Cys + H2O <=> L-Cysteine + Glycine + H+ | cytosol | - | k141_223_26 | -
Gly-Phe aminopeptidase | Gly-Phe + H2O <=> Glycine + L-Phenylalanine + H+ | cytosol | - | k141_223_26 | -
Gly-Try aminopeptidase | Gly-Tyr + H2O <=> Glycine + L-Tyrosine + H+ | cytosol | - | k141_223_26 | -
Aminopeptidase | Gly pro L C7H12N2O3 + H2O => Glycine + H+ + L-Proline | cytosol | - | k141_223_26 | -
Aminopeptidase | H2O + Lysine-glutamine-glycine tripeptide => L-Glutamate + Glycine + L-Lysine | cytosol | - | k141_223_26 | -
Aminopeptidase | Glycine-glycine-glutamine tripeptide + H2O => L-Glutamine + 2 Glycine | cytosol | - | k141_223_26 | -
Aminopeptidase | H2O + Serine-glutamine-glycine tripeptide => L-Glutamate + Glycine + L-Serine | cytosol | - | k141_223_26 | -
Aspartate-semialdehyde dehydrogenase | 4-Phospho-L-aspartate + NADPH + H+ <=> L-Aspartate 4-semialdehyde + NADP+ + Phosphate | cytosol | - | k141_84_71 | -
Carboxyspermidine dehydrogenase | L-Aspartate 4-semialdehyde + H+ + NADPH + Putrescine => Carboxyspermidine + H2O + NADP+ | cytosol | 1.5.1.43 | k141_52_14 | -
Carboxynorspermidine decarboxylase | Carboxyspermidine + H+ => CO2 + Spermidine | cytosol | 4.1.1.96 | k141_161_8 | -
Cystathionine gamma-lyase | O-Acetyl-L-serine + L-Homocysteine => Acetate + L-Cystathionine + H+ | cytosol | - | k141_116_34 | -
3-deoxy-D-arabino-heptulosonate 7-phosphate synthetase | D-Erythrose 4-phosphate + H2O + Phosphoenolpyruvate => 2-Dehydro-3-deoxy-D-arabino-heptonate 7-phosphate + Phosphate | cytosol | - | k141_246_19 | -
Homocitrate synthase | Acetyl-CoA + 2-Oxoglutarate + H2O + 2 H+ => CoA + 2 Hydroxybutane 1 2 4 tricarboxylate C7H7O7 | cytosol | - | k141_53_75 or k141_53_78 | -
3-isopropylmalate dehydrogenase | 3-Carboxy-2-hydroxy-4-methylpentanoate + NAD+ => (2S)-2-isopropyl-3-oxosuccinate + H+ + NADH | cytosol | - | k141_53_74 | -
(2S)-2-isopropyl-3-oxosuccinate decarboxylation (spontaneous) | (2S)-2-isopropyl-3-oxosuccinate + H+ => 4-Methyl-2-oxopentanoate + CO2 | cytosol | - | - | -
LL-diaminopimelate aminotransferase | LL-2,6-Diaminoheptanedioate + 2-Oxoglutarate => L-Glutamate + H2O + H+ + 2,3,4,5-Tetrahydrodipicolinate | cytosol | 2.6.1.83 | k141_16_3 | -
L-Histidinol NAD oxidoreductase | L-Histidinol + NAD+ => H+ + L-Histidinal + NADH | cytosol | - | k141_167_14 | -
L-Histidinal NAD oxidoreductase | H2O + L-Histidinal + NAD+ => 2 H+ + L-Histidine + NADH | cytosol | - | k141_167_14 | -
Phosphoribosyl-ATP pyrophosphatase | H2O + 1-(5-Phosphoribosyl)-ATP => Diphosphate + 1-(5-Phosphoribosyl)-AMP + H+ | cytosol | - | k141_171_11 | -
2 oxobutanoyl coa phosphotransacetylation | 2-Methylbutanoyl-CoA + Phosphate => 2 methylbutanoyl p + CoA | cytosol | - | k141_84_44 | -
2 methylbutanoyl p acyl kinase | 2 methylbutanoyl p + ADP => 2 methyl butanoic acid + ATP | cytosol | - | k141_84_43 | -
Isovaleryl coa phosphotransacetylation | Isovaleryl-CoA + Phosphate => CoA + Isovaleryl phosphate | cytosol | - | k141_84_44 | -
Isovaleryl p acyl kinase | ADP + Isovaleryl phosphate => 3 methylbutanoic acid + ATP | cytosol | - | k141_84_43 | -
Isobutyryl phosphotransacetylase | Isobutyryl-CoA + Phosphate => CoA + Isobutyryl phosphate | cytosol | - | k141_84_44 | -
Isobutyryl p acyl kinase | ADP + Isobutyryl phosphate => 2 methylpropanoic acid + ATP | cytosol | - | k141_84_43 | -
2 methylpropanoic acid transport H symport | 2 methylpropanoic acid [cytosol] + H+ [cytosol] <=> 2 methylpropanoic acid [extracellular space] + H+ [extracellular space] | several | - | - | -
Shikimate kinase | ATP + Shikimate => ADP + Shikimate 5-phosphate + H+ | cytosol | - | k141_216_60 | -
Phosphoserine:homoserine phosphotransferase | L-Homoserine + O-Phospho-L-serine => O-Phospho-L-homoserine + L-Serine | cytosol | - | - | -

Subsystem: Amino Acid Metabolism